251226_iABA974_updated_ETC (AzizBenA/iABA974_SoF1_GEM): 4 hydroxyphenylacetate catabolism
Organism: an organism or community that the file does not name
11 reactions and 6 genes.
The model file names no subsystems; reactions are grouped by the subsystem or pathway that their identifiers have in BiGG, VMH, KEGG or MetaCyc, so a group may be only a fragment of its pathway.

reaction | equation | compartment | EC | gene rule | PMID
4 hydroxyphenylacetate 3 monooxygenase FADH2 | 4-Hydroxyphenylacetate + FADH2 + O2 → 3-4-Dihydroxyphenylacetate + FAD + H2O | cytosol | 1.14.14.9 | AAFOLC_16245 | -
3 4 dihydroxyphenylacetate 2 3 dioxygenase | 3-4-Dihydroxyphenylacetate + O2 → 2-Hydroxy-5-carboxymethylmuconate-Semialdehyde + H+ | cytosol | 1.13.11.15 | - | -
4 carboxy 2 hydroxymuconate 6 semialdehyde dehydrogenase | 2-Hydroxy-5-carboxymethylmuconate-Semialdehyde + H2O + NAD+ → 5-Carboxymethyl-2-hydroxymuconate + 2 H+ + NADH | cytosol | 1.1.1.312, 1.2.1.60 | - | -
5 carboxymethyl 2 hydroxymuconate delta isomerase | 5-Carboxymethyl-2-hydroxymuconate → 5-Carboxy-2-oxohept-3-enedioate | cytosol | 5.3.3.10 | - | -
5 carboxy 2 oxohept 3 enedioate decarboxylation | 5-Carboxy-2-oxohept-3-enedioate + H+ → 2-Hydroxyhepta-2-4-dienedioate + CO2 | cytosol | - | AAFOLC_08715 or AAFOLC_16100 | -
2hh24dd hydratase | 2-Hydroxyhepta-2-4-dienedioate + H2O → 4-Hydroxy-2-ketopimelate | cytosol | - | AAFOLC_18640 | -
4h2kpi Lyase | 4-Hydroxy-2-ketopimelate → Pyruvate + Succinic semialdehyde | cytosol | 4.1.2.52 | AAFOLC_18675 | -
4 hydroxyphenylacetate 3 monooxygenase FADH2 | 4 Hydroxyphenylacetic acid C8H8O3 + FADH2 + O2 → 3-4-Dihydroxyphenylacetate + FAD + H2O | cytosol | 1.14.14.9 | AAFOLC_16245 | -
3 4 dihydroxyphenylacetate 2 3 dioxygenase | 3-4-Dihydroxyphenylacetate + O2 → 2-Hydroxy-5-carboxymethylmuconate-Semialdehyde + H+ | cytosol | 1.13.11.15 | - | -
4 hydroxyphenylacetate 3 monooxygenase nadh | 4 Hydroxyphenylacetic acid C8H8O3 + H+ + NADH + O2 → 3-4-Dihydroxyphenylacetate + H2O + NAD+ | cytosol | 1.14.14.9 | AAFOLC_16245 | -
4 hydroxyphenylacetate 3 monooxygenase nadh | 4-Hydroxyphenylacetate + H+ + NADH + O2 → 3-4-Dihydroxyphenylacetate + H2O + NAD+ | cytosol | 1.14.14.9 | AAFOLC_07965 or AAFOLC_16245 | -